A KEGG organism pathway
Organism: Sphingobium sp. YBL2 (Prokaryotes > Bacteria > Alphaproteobacteria > Sphingobium)
Derived from the reference map by orthology, which does not show that the pathway is active here.

Reaction sequence 1:
1) Propanoyl-CoA => (S)-Methylmalonyl-CoA. ATP + Propanoyl-CoA + HCO3- <=> ADP + Orthophosphate + (S)-Methylmalonyl-CoA (R01859, EC 6.4.1.3). Catalysed by propionyl-CoA carboxylase alpha subunit: TZ53_19010; propionyl-CoA carboxylase beta subunit: TZ53_19030.
2) (S)-Methylmalonyl-CoA <=> (R)-Methylmalonyl-CoA. (R)-Methylmalonyl-CoA <=> (S)-Methylmalonyl-CoA (R02765, EC 5.1.99.1). Catalysed by methylmalonyl-CoA/ethylmalonyl-CoA epimerase: TZ53_19025, TZ53_18340, TZ53_05610.
3) (R)-Methylmalonyl-CoA <=> Succinyl-CoA (R00833, EC 5.4.99.2). Catalysed by methylmalonyl-CoA mutase: TZ53_19020.

Reaction sequence 2 (genes listed for only part of it):
1) L-Leucine <=> 4-Methyl-2-oxopentanoate. L-Leucine + 2-Oxoglutarate <=> 4-Methyl-2-oxopentanoate + L-Glutamate (R01090, EC 2.6.1.42). Catalysed by branched-chain amino acid aminotransferase: TZ53_03305.
2) 4-Methyl-2-oxopentanoate + Enzyme N6-(lipoyl)lysine => [Dihydrolipoyllysine-residue (2-methylpropanoyl)transferase] S-(3-methylbutanoyl)dihydrolipoyllysine. 4-Methyl-2-oxopentanoate + Thiamin diphosphate <=> 3-Methyl-1-hydroxybutyl-ThPP + CO2 (R07601, EC 1.2.4.4). Catalysed by 2-oxoisovalerate dehydrogenase E1 component subunit alpha: TZ53_20730; 2-oxoisovalerate dehydrogenase E1 component subunit beta: TZ53_20725. Then: 3-Methyl-1-hydroxybutyl-ThPP + Enzyme N6-(lipoyl)lysine <=> [Dihydrolipoyllysine-residue (2-methylpropanoyl)transferase] S-(3-methylbutanoyl)dihydrolipoyllysine + Thiamin diphosphate (R07602, EC 1.2.4.4). Catalysed by 2-oxoisovalerate dehydrogenase E1 component subunit alpha: TZ53_20730; 2-oxoisovalerate dehydrogenase E1 component subunit beta: TZ53_20725.
3) [Dihydrolipoyllysine-residue (2-methylpropanoyl)transferase] S-(3-methylbutanoyl)dihydrolipoyllysine => 3-Methylbutanoyl-CoA + Enzyme N6-(dihydrolipoyl)lysine. 3-Methylbutanoyl-CoA + Enzyme N6-(dihydrolipoyl)lysine <=> CoA + [Dihydrolipoyllysine-residue (2-methylpropanoyl)transferase] S-(3-methylbutanoyl)dihydrolipoyllysine (R04097, EC 2.3.1.168). Catalysed by 2-oxoisovalerate dehydrogenase E2 component (dihydrolipoyl transacylase): TZ53_20720.
4) Enzyme N6-(dihydrolipoyl)lysine => Enzyme N6-(lipoyl)lysine. Enzyme N6-(dihydrolipoyl)lysine + NAD+ <=> Enzyme N6-(lipoyl)lysine + NADH + H+ (R07618, EC 1.8.1.4). Catalysed by dihydrolipoyl dehydrogenase: TZ53_14875, TZ53_19885.
5) From the product of step 3: 3-Methylbutanoyl-CoA => 3-Methylcrotonyl-CoA. 3-Methylbutanoyl-CoA + FAD <=> 3-Methylcrotonyl-CoA + FADH2 (R04095, EC 1.3.8.4, 1.3.8.7). Catalysed by acyl-CoA dehydrogenase: TZ53_04095, TZ53_08520, TZ53_17105, TZ53_18355, TZ53_19630, TZ53_04140, TZ53_04175, TZ53_18230; isovaleryl-CoA dehydrogenase: TZ53_15085.
6) 3-Methylcrotonyl-CoA => 3-Methylglutaconyl-CoA. ATP + 3-Methylcrotonyl-CoA + HCO3- <=> ADP + Orthophosphate + 3-Methylglutaconyl-CoA (R04138, EC 6.4.1.4). Catalysed by 3-methylcrotonyl-CoA carboxylase alpha subunit: TZ53_15105; 3-methylcrotonyl-CoA carboxylase beta subunit: TZ53_15095.
7) 3-Methylglutaconyl-CoA <=> (S)-3-Hydroxy-3-methylglutaryl-CoA. Reaction R02085. No gene is listed for this step.
8) (S)-3-Hydroxy-3-methylglutaryl-CoA => Acetoacetate. Reaction R01360. No gene is listed for this step.

Further reactions:
3-Methyl-2-oxobutanoic acid + Thiamin diphosphate => 2-Methyl-1-hydroxypropyl-ThPP. 3-Methyl-2-oxobutanoic acid + Thiamin diphosphate <=> 2-Methyl-1-hydroxypropyl-ThPP + CO2 (R07599, EC 1.2.4.4). Catalysed by 2-oxoisovalerate dehydrogenase E1 component subunit alpha: TZ53_20730; 2-oxoisovalerate dehydrogenase E1 component subunit beta: TZ53_20725.
2-Methyl-1-hydroxypropyl-ThPP + Enzyme N6-(lipoyl)lysine <=> [Dihydrolipoyllysine-residue (2-methylpropanoyl)transferase] S-(2-methylpropanoyl)dihydrolipoyllysine + Thiamin diphosphate (R07600, EC 1.2.4.4). Catalysed by 2-oxoisovalerate dehydrogenase E1 component subunit alpha: TZ53_20730; 2-oxoisovalerate dehydrogenase E1 component subunit beta: TZ53_20725.
(S)-3-Methyl-2-oxopentanoic acid + Thiamin diphosphate => 2-Methyl-1-hydroxybutyl-ThPP. (S)-3-Methyl-2-oxopentanoic acid + Thiamin diphosphate <=> 2-Methyl-1-hydroxybutyl-ThPP + CO2 (R07603, EC 1.2.4.4). Catalysed by 2-oxoisovalerate dehydrogenase E1 component subunit alpha: TZ53_20730; 2-oxoisovalerate dehydrogenase E1 component subunit beta: TZ53_20725.
Enzyme N6-(lipoyl)lysine + 2-Methyl-1-hydroxybutyl-ThPP => [Dihydrolipoyllysine-residue (2-methylpropanoyl)transferase] S-(2-methylbutanoyl)dihydrolipoyllysine + Thiamin diphosphate. 2-Methyl-1-hydroxybutyl-ThPP + Enzyme N6-(lipoyl)lysine <=> [Dihydrolipoyllysine-residue (2-methylpropanoyl)transferase] S-(2-methylbutanoyl)dihydrolipoyllysine + Thiamin diphosphate (R07604, EC 1.2.4.4). Catalysed by 2-oxoisovalerate dehydrogenase E1 component subunit alpha: TZ53_20730; 2-oxoisovalerate dehydrogenase E1 component subunit beta: TZ53_20725.
[Dihydrolipoyllysine-residue (2-methylpropanoyl)transferase] S-(2-methylbutanoyl)dihydrolipoyllysine => (S)-2-Methylbutanoyl-CoA + Enzyme N6-(dihydrolipoyl)lysine. (S)-2-Methylbutanoyl-CoA + Enzyme N6-(dihydrolipoyl)lysine <=> CoA + [Dihydrolipoyllysine-residue (2-methylpropanoyl)transferase] S-(2-methylbutanoyl)dihydrolipoyllysine (R03174, EC 2.3.1.168). Catalysed by 2-oxoisovalerate dehydrogenase E2 component (dihydrolipoyl transacylase): TZ53_20720.
(S)-2-Methylbutanoyl-CoA => 2-Methylbut-2-enoyl-CoA. (S)-2-Methylbutanoyl-CoA + Acceptor <=> 2-Methylbut-2-enoyl-CoA + Reduced acceptor (R03172, EC 1.3.8.7). Catalysed by acyl-CoA dehydrogenase: TZ53_04095, TZ53_08520, TZ53_17105, TZ53_18355, TZ53_19630, TZ53_04140, TZ53_04175, TZ53_18230.
2-Methylbut-2-enoyl-CoA => (2S,3S)-3-Hydroxy-2-methylbutanoyl-CoA. (2S,3S)-3-Hydroxy-2-methylbutanoyl-CoA <=> 2-Methylbut-2-enoyl-CoA + H2O (R04204, EC 4.2.1.17). Catalysed by enoyl-CoA hydratase: TZ53_19940; 3-hydroxyacyl-CoA dehydrogenase / enoyl-CoA hydratase / 3-hydroxybutyryl-CoA epimerase: TZ53_18405, TZ53_19970.
(2S,3S)-3-Hydroxy-2-methylbutanoyl-CoA <=> 2-Methylacetoacetyl-CoA. (2S,3S)-3-Hydroxy-2-methylbutanoyl-CoA + NAD+ <=> 2-Methylacetoacetyl-CoA + NADH + H+ (R04203, EC 1.1.1.35). Catalysed by 3-hydroxyacyl-CoA dehydrogenase / enoyl-CoA hydratase / 3-hydroxybutyryl-CoA epimerase: TZ53_18405, TZ53_19970.
2-Methylacetoacetyl-CoA => Propanoyl-CoA + Acetyl-CoA. Propanoyl-CoA + Acetyl-CoA <=> CoA + 2-Methylacetoacetyl-CoA (R00927, EC 2.3.1.16). Catalysed by acetyl-CoA acyltransferase: TZ53_11025, TZ53_08585, TZ53_07410, TZ53_17135.
Acetyl-CoA <=> Acetoacetyl-CoA. 2 Acetyl-CoA <=> CoA + Acetoacetyl-CoA (R00238, EC 2.3.1.16, 2.3.1.9). Catalysed by acetyl-CoA C-acetyltransferase: TZ53_08345, TZ53_09330, TZ53_06955, TZ53_11025, TZ53_00415, TZ53_00475, TZ53_04145, TZ53_08585, TZ53_05405, TZ53_07410, TZ53_18400, TZ53_18990, TZ53_17135, TZ53_19660, TZ53_19965.
[Dihydrolipoyllysine-residue (2-methylpropanoyl)transferase] S-(2-methylpropanoyl)dihydrolipoyllysine => 2-Methylpropanoyl-CoA + Enzyme N6-(dihydrolipoyl)lysine. 2-Methylpropanoyl-CoA + Enzyme N6-(dihydrolipoyl)lysine <=> CoA + [Dihydrolipoyllysine-residue (2-methylpropanoyl)transferase] S-(2-methylpropanoyl)dihydrolipoyllysine (R02662, EC 2.3.1.168). Catalysed by 2-oxoisovalerate dehydrogenase E2 component (dihydrolipoyl transacylase): TZ53_20720.
2-Methylpropanoyl-CoA => 2-Methylprop-2-enoyl-CoA. 2-Methylpropanoyl-CoA + Acceptor <=> 2-Methylprop-2-enoyl-CoA + Reduced acceptor (R02661, EC 1.3.8.7). Catalysed by acyl-CoA dehydrogenase: TZ53_04095, TZ53_08520, TZ53_17105, TZ53_18355, TZ53_19630, TZ53_04140, TZ53_04175, TZ53_18230.
2-Methylprop-2-enoyl-CoA => (S)-3-Hydroxyisobutyryl-CoA. 2-Methylprop-2-enoyl-CoA + H2O <=> (S)-3-Hydroxyisobutyryl-CoA (R04224, EC 4.2.1.17). Catalysed by enoyl-CoA hydratase: TZ53_19940; 3-hydroxyacyl-CoA dehydrogenase / enoyl-CoA hydratase / 3-hydroxybutyryl-CoA epimerase: TZ53_18405, TZ53_19970.
(S)-3-Hydroxyisobutyrate <=> (S)-Methylmalonate semialdehyde. (S)-3-Hydroxyisobutyrate + NAD+ <=> (S)-Methylmalonate semialdehyde + NADH + H+ (R05066, EC 1.1.1.31). Catalysed by 3-hydroxyisobutyrate dehydrogenase: TZ53_19935, TZ53_15630, TZ53_18650.
(S)-Methylmalonate semialdehyde => Methylmalonate. (S)-Methylmalonate semialdehyde + NAD+ + H2O <=> Methylmalonate + NADH + H+ (R03869, EC 1.2.1.3). Catalysed by aldehyde dehydrogenase (NAD+): TZ53_01910, TZ53_11105, TZ53_19615, TZ53_18010, TZ53_05665.
3-Methylcrotonyl-CoA <=> 3-Hydroxyisovaleryl-CoA. 3-Hydroxyisovaleryl-CoA <=> 3-Methylcrotonyl-CoA + H2O (R04137, EC 4.2.1.17). Catalysed by enoyl-CoA hydratase: TZ53_19940; 3-hydroxyacyl-CoA dehydrogenase / enoyl-CoA hydratase / 3-hydroxybutyryl-CoA epimerase: TZ53_18405, TZ53_19970.
Acetoacetate <=> Acetoacetyl-CoA. Succinyl-CoA + Acetoacetate <=> Succinate + Acetoacetyl-CoA (R00410, EC 2.8.3.5). Catalysed by 3-oxoacid CoA-transferase subunit A: TZ53_08600, TZ53_11805; 3-oxoacid CoA-transferase subunit B: TZ53_07940, TZ53_08595, TZ53_11815.
L-Valine <=> 3-Methyl-2-oxobutanoic acid. L-Valine + 2-Oxoglutarate <=> 3-Methyl-2-oxobutanoic acid + L-Glutamate (R01214, EC 2.6.1.42). Catalysed by branched-chain amino acid aminotransferase: TZ53_03305.
2-Methyl-3-oxopropanoate => Propanoyl-CoA. 2-Methyl-3-oxopropanoate + CoA + NAD+ <=> Propanoyl-CoA + CO2 + NADH + H+ (R00922, EC 1.2.1.27). Catalysed by malonate-semialdehyde dehydrogenase (acetylating) / methylmalonate-semialdehyde dehydrogenase: TZ53_08030.
L-Isoleucine <=> (S)-3-Methyl-2-oxopentanoic acid. L-Isoleucine + 2-Oxoglutarate <=> (S)-3-Methyl-2-oxopentanoic acid + L-Glutamate (R02199, EC 2.6.1.42). Catalysed by branched-chain amino acid aminotransferase: TZ53_03305.

Compounds on the reference map, across all species:
Acetyl-CoA; Thiamin diphosphate; Succinyl-CoA; Propanoyl-CoA; L-Leucine; 3-Methyl-2-oxobutanoic acid; Acetoacetate; L-Valine; 4-Methyl-2-oxopentanoate; Acetoacetyl-CoA; 2-Methyl-3-oxopropanoate; (S)-3-Hydroxy-3-methylglutaryl-CoA; L-Isoleucine; 2-Methylpropanoyl-CoA; (S)-3-Methyl-2-oxopentanoic acid; (S)-Methylmalonyl-CoA; (R)-3-Amino-2-methylpropanoate; (R)-Methylmalonyl-CoA; Methylmalonate; 3-Methylbutanoyl-CoA; 3-Methylcrotonyl-CoA; 3-Methylglutaconyl-CoA; L-3-Aminoisobutanoate; 2-Methylacetoacetyl-CoA; 2-Methylbut-2-enoyl-CoA; 2-Methylprop-2-enoyl-CoA; (2S,3S)-3-Hydroxy-2-methylbutanoyl-CoA; Branched chain fatty acid; 3-Hydroxyisovaleryl-CoA; (S)-3-Hydroxyisobutyryl-CoA; (S)-3-Hydroxyisobutyrate; (S)-Methylmalonate semialdehyde; Enzyme N6-(lipoyl)lysine; Enzyme N6-(dihydrolipoyl)lysine; 3-Methyl-1-hydroxybutyl-ThPP; [Dihydrolipoyllysine-residue (2-methylpropanoyl)transferase] S-(3-methylbutanoyl)dihydrolipoyllysine; 2-Methyl-1-hydroxypropyl-ThPP; [Dihydrolipoyllysine-residue (2-methylpropanoyl)transferase] S-(2-methylpropanoyl)dihydrolipoyllysine; 2-Methyl-1-hydroxybutyl-ThPP; [Dihydrolipoyllysine-residue (2-methylpropanoyl)transferase] S-(2-methylbutanoyl)dihydrolipoyllysine; (S)-2-Methylbutanoyl-CoA; 3-Hydroxyisovalerate

The pathway described above: Valine, leucine and isoleucine degradation - Sphingobium sp. YBL2
KEGG pathway syb00280
Class: Metabolism > Amino acid metabolism

Modules complete in this genome:
Propanoyl-CoA metabolism, propanoyl-CoA => succinyl-CoA (M00741)

Related pathways:
Citrate cycle (TCA cycle); Pyrimidine metabolism; Valine, leucine and isoleucine biosynthesis; Propanoate metabolism; Terpenoid backbone biosynthesis
